One subsystem of m9-EX_glc_e7.44-EX_h2o2_e0.5-oxidative_stress_60minContext_Model (extrevaro/e-merlin), a genome-scale metabolic model of Pseudomonas putida KT2440: 1 reaction.
The model file names no subsystems; reactions are grouped by the subsystem or pathway that their identifiers have in BiGG, VMH, KEGG or MetaCyc, so a group may be only a fragment of its pathway.

Boundary reactions, cytosol, enters the system: Peptide pqqA from Pseudomonas putida MWTKPAYTDLRIGFEVTMYFANR.

Subsystem: Intracellular source/sink